One subsystem of AGORA2 Enterococcus faecium 1230933, a genome-scale metabolic model of Enterococcus faecium 1230933, version 2.01: 18 reactions and 21 genes.

- 5-Deoxyadenosine + H2O => 5-deoxyribose + Adenine in the cytosol. 5-deoxyadenosine nuclosidase, no gene assigned.
- L-arginine + H2O => L-citrulline + Ammonium in the cytosol. Arginine deiminase (EC 3.5.3.6), encoded by (EFPG_RS03175 or arcA [WP_002288439.1]) or (arcA [WP_002288439.1] or EFPG_RS03175).
- ATP + CO2 + Ammonium <=> ADP + Carbamoyl phosphate + 2 H+ in the cytosol. Carbamate kinase (EC 2.7.2.2), encoded by arcC [WP_002288434.1] or EFPG_RS03165.
- N(2)-acetyl-L-ornithine + Carbamoyl phosphate => N-Acetyl-L-citrulline + phosphate in the cytosol. N-acetylornithine carbamoyltransferase (EC 2.1.3.9), encoded by tkt [WP_002295818.1] or EFPG_RS01420.
- 2-Oxoglutarate + erythro-4-hydroxy-L-glutamate(1-) => 4-hydroxy-2-oxoglutarate(2-) + L-glutamate in the cytosol. L-Erythro-4-Hydroxyglutamate:2-Oxoglutarate Aminotransferase (EC 2.6.1.1), encoded by EFPG_RS06215 or EFPG_RS08755 or EFPG_RS10255 or WP_002304682.1.
- 4-hydroxy-2-oxoglutarate(2-) <=> glyoxylate + Pyruvate in the cytosol. 2-dehydro-3-deoxy-phosphogluconate aldolase (EC 4.1.2.14), encoded by (EFPG_RS04855 and EFPG_RS04855) or EFPG_RS04855.
- ATP + L-glutamate => ADP + L-Glutamate 5-phosphate in the cytosol. glutamate 5-kinase (EC 2.7.2.11), encoded by 565656.3.1854.peg.
- L-Glutamate 5-phosphate + H+ + NADPH <=> L-Glutamate 5-semialdehyde + NADP+ + phosphate in the cytosol. Glutamate-5-semialdehyde dehydrogenase, reversible (EC 1.2.1.41), encoded by 565656.3.1853.peg.
- N(2)-acetyl-L-ornithine + L-glutamate <=> N-acetyl-L-glutamate(2-) + Ornithine in the cytosol. ornithine transacetylase (EC 2.3.1.35), encoded by 565656.3.1595_17.peg.
- Ornithine => Ammonium + L-proline in the cytosol. ornithine cyclodeaminase (EC 4.3.1.12), encoded by 565656.3.1771.peg.
- NADP+ + L-proline <=> 1-Pyrroline-5-carboxylate + 2 H+ + NADPH in the cytosol. L-ProlineNADP+ 5-oxidoreductase (EC 1.5.1.2), encoded by WP_002296027.1 or EFPG_RS09440.
- NAD+ + L-proline => 1-Pyrroline-5-carboxylate + 2 H+ + NADH in the cytosol. L-ProlineNAD+ 5-Oxidoreductase (EC 1.5.1.2, 1.5.99.8), encoded by EFPG_RS09440 or WP_002296027.1.
- gamma-glutamyl-gamma-butyraldehyde + H2O + NADP+ <=> gamma-glutamyl-gamma aminobutyric acid + 2 H+ + NADPH in the cytosol. gamma-glutamyl-gamma aminobutyric acid dehydrogenase (EC 1.2.1.-), encoded by EFPG_RS05850 or WP_002304191.1.
- gamma-glutamyl-gamma-butyraldehyde + H2O + NAD+ <=> gamma-glutamyl-gamma aminobutyric acid + 2 H+ + NADH in the cytosol. Gamma-glutamyl-gamma aminobutyric acid dehydrogenase, NAD (EC 1.2.1.-), encoded by EFPG_RS05850 or WP_002304191.1.
- 5-Methylthioadenosine + H2O => 5-Methylthio-D-ribose + Adenine in the cytosol. methylthioadenosine nucleosidase (EC 3.2.2.16), encoded by EFPG_RS06155 and EFPG_RS06155.
- Putrescine + Spermidine <=> trimethylenediaminium + Homospermidine in the cytosol. Spermidine:putrescine 4-aminobutyltransferase, encoded by WP_002289438.1.
- 2 Putrescine <=> Homospermidine + Ammonium in the cytosol. Putrescine:putrescine 4-aminobutyltransferase (ammonia-forming), encoded by WP_002289438.1.
- 2 H2O + 2 H+ + N2-Succinyl-L-arginine => CO2 + 2 Ammonium + N2-Succinyl-L-ornithine in the cytosol. Succinylarginine dihydrolase (EC 2.6.1.69), encoded by arcA [WP_002288439.1] or EFPG_RS03175.

Subsystem: Arginine and proline metabolism